Model Exported from COBRA Toolbox (emilpaulitz/PCM): MetaCyc:5-deoxystrigol biosynthesis
Organism: an organism or community that the file does not name
3 reactions and 3 genes.

1. beta-carotene 9-cis-all-trans isomerase, EC 5.2.1.14
   beta-Carotene ⇌ 9-cis-beta-Carotene  (chloroplast)
   Genes: AT1G03055

2. 9-cis-beta-carotene:O2 oxidoreductase (9',10'-cleaving), EC 1.13.11.68
   O2, oxygen + 9-cis-beta-Carotene ⇌ 9-cis-10'-Apo-beta-carotenal + beta-Ionone  (chloroplast)
   Genes: AT2G44990

3. 9-cis-10'-apo-beta-carotenal:O2 oxidoreductase (14,15-cleaving, carlactone-forming), EC 1.13.11.69
   2 O2, oxygen + 9-cis-10'-Apo-beta-carotenal ⇌ Carlactone + (2E,4E,6E)-7-Hydroxy-4-methylhepta-2,4,6-trienal  (chloroplast)
   Genes: AT4G32810